Organism: Saccharomyces cerevisiae
Category: Metabolic

Description
The biosynthesis of cardiolipin (CL) begins in the endoplasmic reticulum. Glycerone phosphate interacts with an NADPH resulting in the release of NADP and glycerol 3-phosphate. Glycerol 3-phosphate reacts with glycerol-3-phosphate O-acyltransferase resulting in the release of 1-acyl-sn-glycerol 3-phosphate (lysophosphatidic acid or LysoPA). The resulting compound reacts with an acyl-CoA via lysophosphatidate acyltransferase, resulting in the release of a phosphatidic acid (PA or 1,2-diacyl-sn-glycerol 3-phosphate). Phosphatidic acid is transported to the mitochondrial outer membrane. Once in, it gets transported into the mitochondrial inner membrane. The phosphatidic acid reacts with cytidine triphosphate through a phosphatidate cytidyltransferase resulting in the release of a CDP-diacylglycerol (CDP-DG). The resulting compound reacts with a glycerol 3-phosphate through a CDP-diacylglycerol-glycerol-3-phosphate 3-phosphatidyltransferase resulting in the release of cytidine monophosphate and phosphatidylglycerophosphate (PGP). PGP reacts with phosphatidylglycerophosphatase GEP4 resulting in the release of phosphatidylglycerol (PG). PG reacts with a CDP-DG through a cardiolipin synthase resulting in the release of CL and cytidine monophosphate. Cardiolipin remodelling begins with the removal of an acyl chain to form 1-monolysocardiolipin (1-MLCL) via the lipase Cld1p. This is followed by the enzyme Taz1p transferring an acyl chain from a phospholipid (e.g. phosphatidylcholine) to reform cardiolipin.

Proteins
Glycerol-3-phosphate O-acyltransferase 2 (GPT2, P36148); Glycerol-3-phosphate O-acyltransferase 1 (SCT1, P32784); acyl-CoA:lyso-phospholipid acyltransferase (ALE1, Q08548); Probable 1-acyl-sn-glycerol-3-phosphate acyltransferase (SLC1, P33333); Lipase 4 (TGL4, P36165); Lysophosphatidic acid:oleoyl-CoA acyltransferase 1 (LOA1, Q06508); Lipase 5 (TGL5, Q12043); CDP-diacylglycerol--glycerol-3-phosphate 3-phosphatidyltransferase (PGS1, P25578); Phosphatidate cytidylyltransferase, mitochondrial (TAM41, P53230); Phosphatidylglycerophosphatase GEP4, mitochondrial (GEP4, P38812); Protein UPS1, mitochondrial (UPS1, Q05776); Mitochondrial distribution and morphology protein 34 (MDM34, P53083); Phosphatidate cytidylyltransferase (CDS1, P38221); Mitochondrial distribution and morphology protein 35 (MDM35, O60200); Maintenance of mitochondrial morphology protein 1 (MMM1, P41800); Mitochondrial distribution and morphology protein 10 (MDM10, P18409); Mitochondrial distribution and morphology protein 12 (MDM12, Q92328); Cardiolipin synthase (CMP-forming) (CRD1, Q07560); lipase Cldp1 (CENPK1137D_3078, N1P9W4); transacylase Taz1p (CENPK1137D_1833, N1NWI7)

Metabolites
(2E)-Hexadecenoyl-CoA; 1-MLCL(0:0/16:0/16:0/16:0); 1-palmitoylglycerol 3-phosphate; 2-MLCL(16:0/16:0/16:0/0:0); CDP-DG(16:0/16:1(11Z)); CDP-DG(18:0/22:0); CL(16:0/16:1(11Z)/18:0/22:0); Coenzyme A; Cytidine monophosphate; Cytidine triphosphate; Glycerol 3-phosphate; Glycerone phosphate; Hydrogen Ion; NADP; NADPH; PA(16:0/16:1(11Z)); PG(16:0/16:1(11Z)); PGP(16:0/16:1(11Z)); Palmityl-CoA; Phosphate; Pyrophosphate; Water

Steps
1. Hydrogen Ion + Glycerone phosphate + NADPH => NADP + Glycerol 3-phosphate
2. (2E)-Hexadecenoyl-CoA + Glycerol 3-phosphate => Coenzyme A + 1-palmitoylglycerol 3-phosphate; enzyme: Glycerol-3-phosphate O-acyltransferase (GPT2, SCT1)
3. Palmityl-CoA + 1-palmitoylglycerol 3-phosphate => Coenzyme A + PA(16:0/16:1(11Z)); enzyme: oleoyl-CoA: lysophosphatidate acyltransferase (LOA1, ALE1, TGL4, SLC1, TGL5)
4. Transport: PA(16:0/16:1(11Z)) [Mitochondrial Outer Membrane] => PA(16:0/16:1(11Z)) [Inner Membrane]; transporter: Ups1/Mdm35p heterodimer (UPS1, MDM35)
5. Transport: PA(16:0/16:1(11Z)) [Endoplasmic Reticulum] => PA(16:0/16:1(11Z)) [Mitochondrial Outer Membrane]; transporter: ERMES COMPLEX (MMM1, MDM12, MDM10, MDM34)
6. Cytidine triphosphate + PA(16:0/16:1(11Z)) + Hydrogen Ion => CDP-DG(16:0/16:1(11Z)) + Pyrophosphate; enzyme: Phosphatidate cytidylyltransferase (CDS1, TAM41); EC 2.7.7.41
7. CDP-DG(16:0/16:1(11Z)) + Glycerol 3-phosphate => Cytidine monophosphate + Hydrogen Ion + PGP(16:0/16:1(11Z)); enzyme: CDP-diacylglycerol--glycerol-3-phosphate 3-phosphatidyltransferase (PGS1); EC 2.7.8.5
8. Water + PGP(16:0/16:1(11Z)) => PG(16:0/16:1(11Z)) + Phosphate; enzyme: Phosphatidylglycerophosphatase GEP4, mitochondrial (GEP4); EC 3.1.3.27
9. PG(16:0/16:1(11Z)) + CDP-DG(18:0/22:0) => Cytidine monophosphate + CL(16:0/16:1(11Z)/18:0/22:0) + Hydrogen Ion; enzyme: Cardiolipin synthase (CMP-forming) (CRD1); EC 2.7.8.41
10. CL(16:0/16:1(11Z)/18:0/22:0) => CL(16:0/16:1(11Z)/18:0/22:0) (the change is not specified)
11. CL(16:0/16:1(11Z)/18:0/22:0) => 1-MLCL(0:0/16:0/16:0/16:0); enzyme: lipase Cldp1 (CENPK1137D_3078)
12. 1-MLCL(0:0/16:0/16:0/16:0) => 2-MLCL(16:0/16:0/16:0/0:0)
13. 2-MLCL(16:0/16:0/16:0/0:0) => 2-MLCL(16:0/16:0/16:0/0:0) (the change is not specified)
14. 2-MLCL(16:0/16:0/16:0/0:0) => CL(16:0/16:1(11Z)/18:0/22:0); enzyme: transacylase Taz1p (CENPK1137D_1833)

References
PMID 24184646

Pathway: Cardiolipin Biosynthesis CL(16:0/16:1(11Z)/18:0/22:0) (SMP0011638, PW012496)